One subsystem of Pseudomonas aeruginosa PA14 (Biobuilder-ai/coculture_Bmeg_Paer), a genome-scale metabolic model of Pseudomonas aeruginosa UCBPP-PA14: 6 reactions and 7 genes.
The model file names no subsystems; reactions are grouped by the subsystem or pathway that their identifiers have in BiGG, VMH, KEGG or MetaCyc, so a group may be only a fragment of its pathway.

1. phenazine-1-carboxylic acid synthesis, step 1, EC 2.6.1.86
   L-Glutamine + Chorismate <=> 2-amino-2-deoxyisochorismic acid + L-Glutamate  (cytosol)
   Genes: PA14_09440 or PA14_39910

2. phenazine-1-carboxylic acid synthesis, step 2, EC 3.3.2.15
   2-amino-2-deoxyisochorismic acid + H2O <=> trans-2,3-dihydro-3-hydroxyanthranilic acid + Pyruvate  (cytosol)
   Genes: PA14_09450 or PA14_39925

3. phenazine-1-carboxamide synthetase, EC 6.3.5.4
   ATP + L-Glutamine + H2O + phenazine-1-carboxylic acid <=> AMP + L-Glutamate + 2 H+ + phenazine-1-carboxamide + Diphosphate  (cytosol)
   Genes: PA14_00640

4. probable phenazine-specific methyltransferase
   S-Adenosyl-L-methionine + phenazine-1-carboxylic acid <=> S-Adenosyl-L-homocysteine + 5-methylphenazine-1-carboxylic acid betaine  (cytosol)
   Genes: PA14_09490

5. pyocyanin synthesis
   5-methylphenazine-1-carboxylic acid betaine + NADH + O2 <=> CO2 + H2O + NAD+ + pyocyanin  (cytosol)
   Genes: PA14_09400

6. 1-hydroxyphenazine synthase, EC 1.14.13.218
   H+ + NADH + O2 + phenazine-1-carboxylic acid <=> 1-hydroxyphenazine + CO2 + H2O + NAD+  (cytosol)
   Genes: PA14_09400

Genes: PA14_09440, PA14_39910, PA14_09450, PA14_39925, PA14_09490, PA14_00640, PA14_09400

Subsystem: Phenazine biosynthesis